One subsystem of blankName (saracardoso/Metabolic_Models), a genome-scale metabolic model of Homo sapiens: 4 reactions and 2 genes.

- 3 O2 + 2 protoporphyrinogen IX -> 6 H2O + 2 protoporphyrin in the mitochondria. Protoporphyrinogen Oxidase, Mitochondrial (EC 1.3.3.4), encoded by PPOX. PMID 8771201. MetaNetX MNXR103128. Closed in the default model.
- Fe2+ + protoporphyrin -> 2 H+ + heme in the mitochondria. Ferrochelatase, Mitochondrial (EC 4.99.1.1), encoded by FECH. PMID 7983009. Rhea 22586, 22584; MetaNetX MNXR99471.
- 1.5 O2 + protoporphyrinogen IX -> 3 H2O + protoporphyrin in the cytosol. Protoporphyrinogen Oxidase (Aerobic), no gene assigned. PMID 21749716. MetaNetX MNXR103128. Closed in the default model.
- Fe2+ + protoporphyrin -> 2 H+ + heme in the cytosol. Ferrochelatase, Cytosol, no gene assigned. PMID 21749716. MetaNetX MNXR99471.

Subsystem: Heme synthesis